AGORA2 Streptococcus pneumoniae GA47976: Methionine and cysteine metabolism
Organism: Streptococcus pneumoniae GA47976
18 reactions and 20 genes.

reaction | equation | compartment | EC | gene rule | PMID
Methyltransferase | 5 Methyltetrahydropteroyltri L glutamate + S-Adenosyl-L-homocysteine + H+ <=> S-Adenosyl-L-methionine + Tetrahydropteroyltri L glutamate | cytosol | 2.1.1.- | SPAR109_RS05835 | -
S-adenosylhomocysteine nucleosidase reversible | S-Adenosyl-L-homocysteine + H2O <=> Adenine + S-Ribosyl-L-homocysteine | cytosol | 3.2.2.9 | SPAR109_RS08010 and SPAR109_RS08010 | -
S-ribosylhomocysteine cleavage enzyme | S-Ribosyl-L-homocysteine => 4,5-dihydroxy-2,3-pentanedione + L-homocysteine | cytosol | 4.4.1.21 | SPAR109_RS04725 | -
Cystathionine Beta-Synthase | L-homocysteine + L-serine => L-cystathionine + H2O | cytosol | 4.2.1.22 | 760850.3.2141_5.peg | -
cystathionine b-lyase | L-cystathionine + H2O => L-homocysteine + Ammonium + Pyruvate | cytosol | 4.4.1.8 | 760850.3.622_18.peg | -
5 methyltetrahydropteroyltriglutamate homocysteine S methyltransferase | 5 Methyltetrahydropteroyltri L glutamate + L-homocysteine => L-methionine + Tetrahydropteroyltri L glutamate | cytosol | 2.1.1.14 | 760850.3.540_18.peg | -
Methionine Adenosyltransferase | ATP + H2O + L-methionine => S-Adenosyl-L-methionine + phosphate + Diphosphate | cytosol | 2.5.1.6 | SPAR109_RS06610 | -
L-methionine-S-oxide reductase, reversible | L-Methionine Sulfoxide + Reduced thioredoxin <=> H2O + L-methionine + Oxidized thioredoxin | cytosol | 1.8.4.13, 1.8.4.14 | SPAR109_RS06140 or SPAR109_RS09525 | -
cysteine synthase (Thiosulfate) | O-Acetyl-L-serine + Reduced thioredoxin + thiosulfate(2-) <=> Acetate + L-cysteine + H+ + Sulfite + Oxidized thioredoxin | cytosol | 2.5.1.47 | SPAR109_RS13710 | -
Cysteine Desulfhydrase | L-cysteine + H2O => Hydrogen sulfide + Ammonium + Pyruvate | cytosol | 4.4.1.1 | SPAR109_RS06205 | -
O-acetylhomoserine (thiol)-lyase | O-Acetyl-L-homoserine + Hydrogen sulfide => Acetate + H+ + L-homocysteine | cytosol | 2.5.1.49 | 760850.3.1094.peg or 760850.3.1095.peg | -
cysteine synthase | O-Acetyl-L-serine + Hydrogen sulfide => Acetate + L-cysteine + H+ | cytosol | 2.5.1.47 | 760850.3.2141_5.peg | -
O-Acetyl-L-homoserine succinate-lyase (adding cysteine) | O-Acetyl-L-homoserine + L-cysteine => Acetate + L-cystathionine + H+ | cytosol | 2.5.1.48 | 760850.3.1471.peg | -
O-succinylhomoserine lyase reversible | L-cysteine + O-Succinyl-L-homoserine <=> L-cystathionine + H+ + Succinate | cytosol | 4.2.99.9 | SPAR109_RS10315 | -
O-succinylhomoserine lyase (elimination), reversible | H2O + O-Succinyl-L-homoserine <=> 2-Oxobutanoate + H+ + Ammonium + Succinate | cytosol | 4.2.99.9 | SPAR109_RS10315 | -
homoserine O-succinyltransferase | L-homoserine + Succinyl-CoA => CoA + O-Succinyl-L-homoserine | cytosol | 2.3.1.46 | 760850.3.1523.peg | -
Serine acetyltransferase (EC 2.3.1.30) | Acetyl-CoA + L-serine => O-Acetyl-L-serine + CoA | cytosol | 2.3.1.30 | 760850.3.2021_3.peg or 760850.3.543_1.peg | -
L-Serine Ammonia-Lyase Ec:4.3.1.17 | L-serine => Ammonium + Pyruvate | cytosol | 4.3.1.17 | SPAR109_RS03685 and SPAR109_RS03690 | -